iTri101 (Robaina/cgem_galapagos): Nitrogen Metabolism
Organism: an organism or community that the file does not name
8 reactions and 16 genes.

1. Agmatine amidinohydrolase (N_AGMA), EC 3.5.3.11
   H2O + Agmatine -> Urea + Putrescine  (cytosol)
   Genes: Tery_3780

2. Urea amidohydrolase (N_ure), EC 3.5.1.5
   H2O + Urea + 2 H+ -> CO2 + 2 Ammonium  (cytosol)
   Genes: Tery_0746 and Tery_0747 and Tery_0752

3. reduced ferredoxin:dinitrogen oxidoreductase (ATP-hydrolysing) (N_chIL), EC 1.18.6.1
   16 ATP + 16 H2O + 8 Reduced_ferredoxin + Nitrogen_gas -> 16 ADP + 6 H+ + 16 Inorganic Phosphate + 2 Ammonium + 8 Oxidized_ferredoxin + Hydrogen_gas  (cytosol)
   Genes: Tery_1532 and Tery_4136 and Tery_4137 and Tery_4138 and Tery_4139

4. L-Glutamate:Ammonium ligase (ADP-forming) (N_GLNSYN), EC 6.3.1.2
   ATP + L-Glutamate + Ammonium -> H+ + ADP + Inorganic Phosphate + L-Glutamine  (cytosol)
   Genes: Tery_3834 or Tery_4681

5. L-Glutamate:NADP+ oxidoreductase (deaminating) (N_GLUDH), EC 1.4.1.4
   NADP+ + H2O + L-Glutamate <-> NADPH + H+ + Ammonium + 2-Oxoglutarate  (cytosol)
   Genes: Tery_4311

6. Nitrate reductase (N_NO3R), EC 1.7.7.2
   2 Reduced_ferredoxin + Nitrate + 2 H+ -> H2O + 2 Oxidized_ferredoxin + Nitrite  (cytosol)
   Genes: Tery_1070

7. Ammonium:ferredoxin oxidoreductase (N_nirA), EC 1.7.7.1
   8 H+ + 6 Reduced_ferredoxin + Nitrite -> 2 H2O + Ammonium + 6 Oxidized_ferredoxin  (cytosol)
   Genes: Tery_1068

8. Uracil hydro-lyase (adding D-ribose 5-phosphate) (N_truB), EC 4.2.1.70
   ribose-5-phosphate + Uracil -> H2O + Pseudouridine_5'-phosphate  (cytosol)
   Genes: Tery_2319 and Tery_2986

Genes: Tery_3780, Tery_1532, Tery_4136, Tery_4137, Tery_4138, Tery_4139, Tery_3834, Tery_4681, Tery_4311, Tery_1068, Tery_1070, Tery_2319, Tery_2986, Tery_0746, Tery_0747, Tery_0752